EMBL GEMs Megamonas hypermegale DSM 1672: genome-scale metabolic model of Megamonas hypermegale DSM 1672
Built automatically with CarveMe from the RefSeq genome (Machado et al. 2018, PMID 30192979).

The model has 1318 reactions, 989 metabolites and 579 genes. Metabolites by compartment: cytosol 712, extracellular space 142, periplasm 135.
The model file names no subsystems; reactions are grouped by the subsystem or pathway that their identifiers have in BiGG, VMH, KEGG or MetaCyc, so a group may be only a fragment of its pathway.

Subsystems (reactions, genes):
- Exchange and demand reactions: 142, 0
- Transport, Inner Membrane: 99, 40
- Transport: 88, 74
- Glycerophospholipid metabolism: 85, 8
- Cell Envelope Biosynthesis: 85, 26
- Nucleotide Salvage Pathway: 84, 38
- Alternate Carbon Metabolism: 79, 64
- Cofactor and Prosthetic Group Biosynthesis: 72, 60
- Lipopolysaccharide Biosynthesis / Recycling: 55, 24
- Transport, extracellular: 43, 32
- Transport, Outer Membrane Porin: 30, 2
- Membrane Lipid Metabolism: 28, 7
- Murein Recycling: 26, 7
- Purine and Pyrimidine Biosynthesis: 23, 22
- Arginine and proline metabolism: 21, 19
- Glycolysis / Gluconeogenesis: 21, 29
- Inorganic Ion Transport and Metabolism: 20, 8
- Tyrosine, Tryptophan, and Phenylalanine Metabolism: 19, 22
- Valine, leucine, and isoleucine metabolism: 16, 11
- Oxidative Phosphorylation: 14, 9
- Threonine and Lysine Metabolism: 13, 12
- Methionine Metabolism: 11, 9
- Folate Metabolism: 11, 7
- Murein Biosynthesis: 11, 4
- Citric Acid Cycle: 10, 11
- Histidine metabolism: 10, 11
- Reactions with no subsystem: 10, 8
- Pentose phosphate pathway: 10, 11
- Transport, Outer Membrane: 9, 4
- Vitamins and Cofactor Biosynthesis: 9, 6
- Amino acids and related molecules: 8, 6
- Pyruvate metabolism: 7, 7
- Cysteine Metabolism: 7, 7
- Energy Metabolism: 7, 8
- Carbohydrates and related molecules: 7, 7
- Glycine and Serine Metabolism: 7, 10
- Amino Acid Metabolism: 6, 5
- NAD Metabolism: 5, 4
- Nucleotide Metabolism: 4, 4
- Alanine and Aspartate Metabolism: 4, 5
- Methylglyoxal Metabolism: 4, 7
- Starch and sucrose metabolism: 4, 5
- 4 hydroxyphenylacetate catabolism: 4, 2
- Fatty Acid Metabolism: 4, 0
- Xylan Metabolism: 4, 1
- TCA cycle: 3, 3
- Nitrogen metabolism: 3, 2
- Pyrimidine metabolism: 3, 3
- Central Metabolism: 3, 7
- Glutamate metabolism: 3, 5
- Glyoxylate Metabolism: 3, 2
- Glycine, serine, alanine, and threonine metabolism: 3, 3
- Anaplerotic Reactions: 3, 4
- Aromatic Acid Breakdown: 2, 2
- Glycerolipid metabolism: 2, 3
- Purine metabolism: 2, 1
- Membrane bioenergetics: 2, 3
- Folate biosynthesis: 2, 2
- Riboflavin metabolism: 2, 2
- Polyprenyl Metabolism: 2, 1
- Fructose and mannose metabolism: 2, 1
- Galactose metabolism: 2, 2
- Glucan Metabolism: 2, 1
- Nitrite metabolism: 2, 2
- Sulfur metabolism: 2, 0
- Biomass and maintenance functions: 2, 2
- Respiration: 2, 1
- ATP-driven transport: 2, 5
- Aminosugars metabolism: 1, 1
- Propanoate metabolism: 1, 1
- Pyruvate Met: 1, 1
- Nucleotides: 1, 1
- Thiamine metabolism: 1, 0
- Stickland Reaction: 1, 1
- Phenylalanine, tyrosine and tryptophan biosynthesis: 1, 2
- Coenzymes and prosthetic groups: 1, 1
- Cellulose Metabolism: 1, 0
- Glycine, serine and threonine metabolism: 1, 2
- One carbon pool by folate: 1, 1
- Calvin cycle/Pentose phosphate pathway: 1, 1
- Butanoate metabolism: 1, 1
- Tyrosine metabolism: 1, 1
- Citrate cycle (TCA cycle): 1, 1
- Laminarine Metabolism: 1, 1
- Nicotinate and nicotinamide metabolism: 1, 1
- Nitrate Reduction Pathway: 1, 0
- Nucleotides and nucleic acids: 1, 1
- Raffinose Metabolism: 1, 3
- Alternate Carbon source: 1, 2
- Secondary transporters: 1, 1
- Glyoxylate and dicarboxylate metabolism: 1, 0
- SUCC transport: 1, 1
- FUM transport: 1, 2
- Phosphate and sulfur: 1, 0
- Tryptophan metabolism: 1, 3
- Aminosugar metabolism: 1, 1

Biomass reaction Biomass reaction: 0.000215957 10-Formyltetrahydrofolate + 0.497466 L-Alanine + 0.000215957 S-Adenosyl-L-methionine + 0.286451 L-Arginine + 0.233442 L-Asparagine + 0.233442 L-Aspartate + 52.4155 ATP + 0.00504062 Calcium + 0.00504062 Chloride + 0.000557809 Coenzyme A + 9.68419e-05 Co2+ + 0.129292 CTP + 0.000686609 Cu2+ + 0.0886878 L-Cysteine + 0.0253397 DATP + 0.0261638 DCTP + 0.0261638 DGTP + 0.0253397 DTTP + 0.000215957 Flavin adenine dinucleotide oxidized + 0.00650293 Fe2+ + 0.00756142 Fe3+ + 0.254849 L-Glutamine + 0.254849 L-Glutamate + 0.59329 Glycine + 0.208303 GTP + 47.0666 H2O + 0.0917461 L-Histidine + 0.281354 L-Isoleucine + 0.189029 Potassium + 0.436303 L-Leucine + 0.332324 L-Lysine + 0.148832 L-Methionine + 0.00840103 Magnesium + 0.000215957 5,10-Methylenetetrahydrofolate + 0.000669178 Mn2+ + 9.68419e-05 Menaquinol 8 + 0.00177318 Nicotinamide adenine dinucleotide + 0.000432883 Nicotinamide adenine dinucleotide phosphate + 0.179414 L-Phenylalanine + 0.214074 L-Proline + 0.000215957 Pyridoxal 5'-phosphate + 0.000215957 Riboflavin + 0.208977 L-Serine + 0.004201 Sulfate + 0.000215957 5,6,7,8-Tetrahydrofolate + 0.000215957 Thiamine diphosphate + 0.245675 L-Threonine + 0.0550478 L-Tryptophan + 0.133541 L-Tyrosine + 0.0968419 Undecaprenyl-diphospho-N-acetylmuramoyl-(N-acetylglucosamine)-L-ala-D-glu-meso-2,6-diaminopimeloyl-D-ala-D-ala + 0.139553 UTP + 0.409798 L-Valine + 0.000330231 Zinc => 52.2462 ADP + 52.2462 H+ + 52.242 Phosphate + 0.749462 Diphosphate